One subsystem of CL_bin_27_pep (JianfengLiu1/Biohydrogen_GEMs_iMeta), a genome-scale metabolic model of an organism or community that the file does not name: 61 reactions and 30 genes.
The model file names no subsystems; reactions are grouped by the subsystem or pathway that their identifiers have in BiGG, VMH, KEGG or MetaCyc, so a group may be only a fragment of its pathway.

reaction | equation | compartment | EC | gene rule | PMID
2-Oxobutanoate transport (transport mechanism unknown - evidence from biolog data) | 2-Oxobutanoate [extracellular space] <-> 2-Oxobutanoate [cytosol] | several | - | - | -
3  AMP transport inout via proton symport | 3 AMP [extracellular space] + H+ [extracellular space] -> 3 AMP [cytosol] + H+ [cytosol] | several | - | - | -
N-Acetyl-D-glucosamine 1-phosphate transport (transport mechanism unknown - evidence from biolog data) | N-Acetyl-D-glucosamine 1-phosphate [extracellular space] <-> N-Acetyl-D-glucosamine 1-phosphate [cytosol] | several | - | - | -
L-arabinose transport via proton symport | L-Arabinose [extracellular space] + H+ [extracellular space] -> L-Arabinose [cytosol] + H+ [cytosol] | several | - | CL_bin_27_GM000354 | -
L aspartate reversible transport via proton symport | L-Aspartate [extracellular space] + H+ [extracellular space] -> L-Aspartate [cytosol] + H+ [cytosol] | several | - | CL_bin_27_GM000570 | -
COAt | CoA [extracellular space] <-> CoA [cytosol] | several | - | - | -
Cobalt transport via ABC system | ATP [cytosol] + Co2+ [extracellular space] + H2O [cytosol] -> ADP [cytosol] + Co2+ [cytosol] + H+ [cytosol] + Phosphate [cytosol] | several | - | CL_bin_27_GM000619 | -
L cystine transport via ABC system | ATP [cytosol] + L-Cystathionine [extracellular space] + H2O [cytosol] -> ADP [cytosol] + L-Cystathionine [cytosol] + H+ [cytosol] + Phosphate [cytosol] | several | - | - | -
L-cysteine transport via ABC system | ATP [cytosol] + L-Cysteine [extracellular space] + H2O [cytosol] -> ADP [cytosol] + L-Cysteine [cytosol] + H+ [cytosol] + Phosphate [cytosol] | several | 3.6.3.21 | CL_bin_27_GM001269 | -
Cytidine transport in via proton symport | Cytidine [extracellular space] + H+ [extracellular space] -> Cytidine [cytosol] + H+ [cytosol] | several | - | CL_bin_27_GM000832 | -
Major Facilitator(MFS) TCDB:2.A.1.14.6 | Chloride [extracellular space] <-> Chloride [cytosol] | several | - | CL_bin_27_GM001139 | -
Copper transport via ABC system | ATP [cytosol] + Copper [extracellular space] + H2O [cytosol] -> ADP [cytosol] + Copper [cytosol] + H+ [cytosol] + Phosphate [cytosol] | several | 3.6.3.4 | - | -
D-alanine transport via proton symport | D-Alanine [extracellular space] + H+ [extracellular space] -> D-Alanine [cytosol] + H+ [cytosol] | several | - | CL_bin_27_GM000054 | -
Iron (II) transport via ABC system | ATP [cytosol] + Fe2+ [extracellular space] + H2O [cytosol] -> ADP [cytosol] + Fe2+ [cytosol] + H+ [cytosol] + Phosphate [cytosol] | several | - | CL_bin_27_GM001312 | -
Iron (III) transport via ABC system | ATP [cytosol] + Iron (Fe3+) [extracellular space] + H2O [cytosol] -> ADP [cytosol] + Iron (Fe3+) [cytosol] + H+ [cytosol] + Phosphate [cytosol] | several | 3.6.3.30 | CL_bin_27_GM000408 or CL_bin_27_GM001311 or CL_bin_27_GM001312 or (CL_bin_27_GM001311 and CL_bin_27_GM001312) | -
FEexchange | Iron (Fe3+) [extracellular space] <-> Iron (Fe3+) [cytosol] | several | - | - | -
D-Galacturonate transport (transport mechanism unknown - evidence from biolog data) | D-Galacturonate [extracellular space] <-> D-Galacturonate [cytosol] | several | - | - | -
D-galacturonate transport via proton symport, reversible | D-Galacturonate [extracellular space] + H+ [extracellular space] -> D-Galacturonate [cytosol] + H+ [cytosol] | several | - | CL_bin_27_GM000325 | -
D galactose transport in via proton symport | D-Galactose [extracellular space] + H+ [extracellular space] -> D-Galactose [cytosol] + H+ [cytosol] | several | - | CL_bin_27_GM000618 | -
Glucan transport via ATP transporter | ATP [cytosol] + Beta-1,3/1,4-glucan (Barley, n=6, Glc beta1->3,4 Glc) [extracellular space] + H2O [cytosol] -> ADP [cytosol] + Beta-1,3/1,4-glucan (Barley, n=6, Glc beta1->3,4 Glc) [cytosol] + H+ [cytosol] + Phosphate [cytosol] | several | - | - | -
Glucan transport via ATP transporter | ATP [cytosol] + Beta-1,3/1,4-glucan (Barley, n=4, Glc beta1->3,4 Glc) [extracellular space] + H2O [cytosol] -> ADP [cytosol] + Beta-1,3/1,4-glucan (Barley, n=4, Glc beta1->3,4 Glc) [cytosol] + H+ [cytosol] + Phosphate [cytosol] | several | - | - | -
Gly-Phe ABC transporters | ATP [cytosol] + Gly-Phe [extracellular space] + H2O [cytosol] -> ADP [cytosol] + Gly-Phe [cytosol] + Phosphate [cytosol] | several | - | - | -
Glutathione transport | ATP [cytosol] + Reduced glutathione [extracellular space] + H2O [cytosol] -> ADP [cytosol] + Reduced glutathione [cytosol] + H+ [cytosol] + Phosphate [cytosol] | several | - | CL_bin_27_GM001269 | -
H2s transport (diffusion) | Hydrogen sulfide [cytosol] <-> Hydrogen sulfide [extracellular space] | several | - | none (spontaneous) | -
L histidine reversible transport via proton symport | H+ [extracellular space] + L-Histidine [extracellular space] -> H+ [cytosol] + L-Histidine [cytosol] | several | - | - | -
Na+/succinate symporter | Sodium [extracellular space] + Succinate [extracellular space] -> Sodium [cytosol] + Succinate [cytosol] | several | - | CL_bin_27_GM000014 | -
L-isoleucine transport via ABC system | ATP [cytosol] + H2O [cytosol] + L-Isoleucine [extracellular space] -> ADP [cytosol] + H+ [cytosol] + L-Isoleucine [cytosol] + Phosphate [cytosol] | several | - | - | -
Myo-Inositol transport (transport mechanism unknown - evidence from biolog data) | Myo-Inositol [extracellular space] <-> Myo-Inositol [cytosol] | several | - | - | -
Inositol transport in via ABC transport | ATP [cytosol] + H2O [cytosol] + Myo-Inositol [extracellular space] -> ADP [cytosol] + H+ [cytosol] + Myo-Inositol [cytosol] + Phosphate [cytosol] | several | - | CL_bin_27_GM000408 | -
L-leucine transport via ABC system | ATP [cytosol] + H2O [cytosol] + L-Leucine [extracellular space] -> ADP [cytosol] + H+ [cytosol] + L-Leucine [cytosol] + Phosphate [cytosol] | several | - | - | -
Lipoate transport via proton symport | H+ [extracellular space] + Lipoate [extracellular space] -> H+ [cytosol] + Lipoate [cytosol] | several | - | CL_bin_27_GM001399 | -
Laminoribiose transport via ABC-transporter | ATP [cytosol] + H2O [cytosol] + Laminaribiose [extracellular space] -> ADP [cytosol] + H+ [cytosol] + Laminaribiose [cytosol] + Phosphate [cytosol] | several | - | - | -
MALTHPabc | ATP [cytosol] + H2O [cytosol] + Maltoheptaose [extracellular space] -> ADP [cytosol] + H+ [cytosol] + Maltoheptaose [cytosol] + Phosphate [cytosol] | several | - | - | -
Melibiose transport (transport mechanism unknown - evidence from biolog data) | Melibiose [extracellular space] <-> Melibiose [cytosol] | several | - | - | -
D-methionine transport via ABC system | ATP [cytosol] + H2O [cytosol] + D-Methionine [extracellular space] -> ADP [cytosol] + H+ [cytosol] + D-Methionine [cytosol] + Phosphate [cytosol] | several | - | CL_bin_27_GM001080 or CL_bin_27_GM001269 | -
L methionine S oxide transport via ABC system | ATP [cytosol] + H2O [cytosol] + L Methionine S oxide [extracellular space] -> ADP [cytosol] + H+ [cytosol] + L Methionine S oxide [cytosol] + Phosphate [cytosol] | several | - | CL_bin_27_GM001080 | -
L-methionine transport via ABC system | ATP [cytosol] + H2O [cytosol] + L-Methionine [extracellular space] -> ADP [cytosol] + H+ [cytosol] + L-Methionine [cytosol] + Phosphate [cytosol] | several | - | CL_bin_27_GM001080 | -
Na+/fumarate symporter | Fumarate [extracellular space] + Sodium [extracellular space] -> Fumarate [cytosol] + Sodium [cytosol] | several | - | CL_bin_27_GM000014 | -
Magnesium transport in/out via permease (no H+) | Magnesium [cytosol] <-> Magnesium [extracellular space] | several | - | CL_bin_27_GM000065 | -
Manganese transport via ABC system | ATP [cytosol] + H2O [cytosol] + Manganese [extracellular space] -> ADP [cytosol] + H+ [cytosol] + Manganese [cytosol] + Phosphate [cytosol] | several | 3.6.3.35 | CL_bin_27_GM001276 | -
NADH: quinone oxidoreductas, NQR-type | 4 H+ [cytosol] + Sodium [cytosol] + NADH [cytosol] + Ubiquinone-8 [cytosol] -> 3 H+ [periplasm] + Sodium [periplasm] + NAD+ [cytosol] + Ubiquinol-8 [cytosol] | several | - | CL_bin_27_GM001592 and CL_bin_27_GM001593 and CL_bin_27_GM001595 and CL_bin_27_GM001596 and CL_bin_27_GM001597 | -
Potassium/sodium symport system (periplasm) | Potassium [periplasm] + Sodium [periplasm] -> Potassium [cytosol] + Sodium [cytosol] | several | - | CL_bin_27_GM000588 | -
Nickel transport via ABC system | ATP [cytosol] + H2O [cytosol] + Nickel [extracellular space] -> ADP [cytosol] + H+ [cytosol] + Nickel [cytosol] + Phosphate [cytosol] | several | 3.6.3.24 | CL_bin_27_GM001080 | -
Propanoyl phosphate transport (transport mechanism unknown - evidence from biolog data) | Propanoyl phosphate [extracellular space] <-> Propanoyl phosphate [cytosol] | several | - | - | -
Propionate transport inout via proton symport | H+ [extracellular space] + Propionate (n-C3:0) [extracellular space] -> H+ [cytosol] + Propionate (n-C3:0) [cytosol] | several | - | - | -
Putrescine transport via ABC system | ATP [cytosol] + H2O [cytosol] + Putrescine [extracellular space] -> ADP [cytosol] + H+ [cytosol] + Phosphate [cytosol] + Putrescine [cytosol] | several | 3.6.3.31 | CL_bin_27_GM000408 | -
Riboflavin transport in via proton symport | H+ [extracellular space] + Riboflavin C17H20N4O6 [extracellular space] -> H+ [cytosol] + Riboflavin C17H20N4O6 [cytosol] | several | - | - | -
Siderophore Mediated Iron Acquisition: Staphyloferrin B transport via ABC | ATP [cytosol] + H2O [cytosol] + Iron bound extracellular staphyloferrin A [extracellular space] -> ADP [cytosol] + Fe2+ [cytosol] + H+ [cytosol] + Phosphate [cytosol] + Staphyloferrin A [cytosol] | several | - | CL_bin_27_GM001312 | -
Siderophore Mediated Iron Acquisition: Staphyloferrin A export | ATP [cytosol] + H2O [cytosol] + Staphyloferrin A [cytosol] -> ADP [cytosol] + H+ [cytosol] + Phosphate [cytosol] + Staphyloferrin A [extracellular space] | several | - | CL_bin_27_GM001312 | -
Sulfate transport in via proton symport | H+ [extracellular space] + Sulfate [extracellular space] -> H+ [cytosol] + Sulfate [cytosol] | several | - | CL_bin_27_GM000086 | -
Sulfate transport via ABC system | ATP [cytosol] + H2O [cytosol] + Sulfate [extracellular space] -> ADP [cytosol] + H+ [cytosol] + Phosphate [cytosol] + Sulfate [cytosol] | several | 3.6.3.25 | CL_bin_27_GM000408 or CL_bin_27_GM000409 | -
Sulfur diffusion | Sulfur [extracellular space] <-> Sulfur [cytosol] | several | - | none (spontaneous) | -
Taurine transport via ABC system | ATP [cytosol] + H2O [cytosol] + Taurine [extracellular space] -> ADP [cytosol] + H+ [cytosol] + Phosphate [cytosol] + Taurine [cytosol] | several | 3.6.3.36 | CL_bin_27_GM000059 and CL_bin_27_GM000060 and CL_bin_27_GM000061 | -
Thymidine transport in via proton symport | H+ [extracellular space] + Thymidine [extracellular space] -> H+ [cytosol] + Thymidine [cytosol] | several | - | CL_bin_27_GM000832 | -
Xylotriose ABC transport | ATP [cytosol] + H2O [cytosol] + Xylotriose [extracellular space] -> ADP [cytosol] + H+ [cytosol] + Phosphate [cytosol] + Xylotriose [cytosol] | several | - | - | -
Xylobiose ABC transport | ATP [cytosol] + H2O [cytosol] + Xylobiose [extracellular space] -> ADP [cytosol] + H+ [cytosol] + Phosphate [cytosol] + Xylobiose [cytosol] | several | - | - | -
Facilitated diffusion | Folate [extracellular space] -> Folate [cytosol] | several | - | - | -
ADD_xyl | Diphosphate [extracellular space] + H+ [extracellular space] -> Diphosphate [cytosol] + H+ [cytosol] | several | - | - | -
PIexchange | Phosphate [extracellular space] <-> Phosphate [cytosol] | several | - | - | -
Acetoin transport via ABC system | R Acetoin [extracellular space] + ATP [cytosol] + H2O [cytosol] -> R Acetoin [cytosol] + ADP [cytosol] + H+ [cytosol] + Phosphate [cytosol] | several | - | CL_bin_27_GM000692 or (CL_bin_27_GM001080 and CL_bin_27_GM001081) | -
Acetoin efflux  via ABC system | R Acetoin [cytosol] + ATP [cytosol] + H2O [cytosol] -> R Acetoin [extracellular space] + ADP [cytosol] + H+ [cytosol] + Phosphate [cytosol] | several | - | CL_bin_27_GM001080 and CL_bin_27_GM001081 | -

Subsystem: Transport